1D-myo-inositol hexakisphosphate biosynthesis V (from Ins(1,3,4)P3) in Ectocarpus
Subsystem of 16bestgem Ectocarpus sp7, a genome-scale metabolic model of Ectocarpus. It holds 5 reactions and 7 genes.

- D-myo-inositol (1,3,4)-trisphosphate + ATP → H+ + D-myo-inositol (1,3,4,6)-tetrakisphosphate + ADP in the cytosol. ATP:1D-myo-inositol-1,3,4-trisphosphate 6-phosphotransferase, encoded by (Ec_26_006540_1) or (Ec_05_003010_1 and Ec_05_003010_2) or (Ec_03_004420_1).
- D-myo-inositol (1,3,4,6)-tetrakisphosphate + ATP → H+ + D-myo-inositol 1,3,4,5,6-pentakisphosphate + ADP in the cytosol. ATP:1D-myo-inositol-1,3,4,6-tetrakisphosphate 5-phosphotransferase, encoded by Ec_16_003350_1.
- ATP + D-myo-inositol 1,3,4,5,6-pentakisphosphate → ADP + phytate + H+ in the cytosol. ATP:1D-myo-inositol 1,3,4,5,6-pentakisphosphate 2-phosphotransferase, encoded by (Ec_24_001630_1) or (Ec_18_000620_1).
- D-myo-inositol (1,3,4)-trisphosphate + ATP ⇌ H+ + D-myo-inositol (1,3,4,5)-tetrakisphosphate + ADP in the cytosol. ATP:1D-myo-inositol-1,3,4-trisphosphate 5-phosphotransferase, encoded by (Ec_26_006540_1) or (Ec_05_003010_1 and Ec_05_003010_2) or (Ec_03_004420_1).
- D-myo-inositol (1,3,4,5)-tetrakisphosphate + ATP → H+ + D-myo-inositol 1,3,4,5,6-pentakisphosphate + ADP in the cytosol. inositol-1,3,4,5-triphosphate 6-kinase, nucleus, encoded by Ec_16_003350_1.